AGORA2 Staphylococcus epidermidis NIH04008: Aminosugar metabolism
Organism: Staphylococcus epidermidis NIH04008
11 reactions and 17 genes.

reaction | equation | compartment | EC | gene rule | PMID
Phosphoacetylglucosamine Mutase | N-acetyl-D-glucosamine 6-phosphate(2-) ⇌ N-Acetyl-D-glucosamine 1-phosphate | cytosol | 5.4.2.3 | HMPREF9972_RS11495 or WP_002495578.1 | -
UDP-N-Acetylglucosamine Diphosphorylase | N-Acetyl-D-glucosamine 1-phosphate + H+ + UTP → Diphosphate + UDP-N-acetyl-alpha-D-glucosamine(2-) | cytosol | 2.7.7.23 | 979222.3.2532_5_4.peg | -
UDP-N-acetylglucosamine 2-epimerase | UDP-N-acetyl-alpha-D-glucosamine(2-) ⇌ UDP-N-acetyl-D-mannosamine | cytosol | 5.1.3.14 | wecB [WP_001829933.1] or HMPREF9972_RS11375 | -
beta-1,4-N-acetylmannosaminyltransferase | UDP-N-acetyl-D-mannosamine + Undecaprenyl diphospho N-acetyl-glucosamine ⇌ N-Acetyl-beta-D-mannosaminyl-1,4-N-acetyl-D- glucosaminyldiphosphoundecaprenol + H+ + UDP | cytosol | 2.4.1.187 | tarA [WP_002494339.1] or HMPREF9972_RS03900 | -
UDP-N-acetyl-D-glucosamine 2-epimerase (Hydrolysis) | H2O + UDP-N-acetyl-alpha-D-glucosamine(2-) ⇌ N-acetyl-D-mannosamine + H+ + UDP | cytosol | 3.2.1.183, 5.1.3.14, 5.1.3.7 | HMPREF9972_RS11375 or wecB [WP_001829933.1] | -
UDP-N-Acetylglucosamine 4-Epimerase | UDP-N-acetyl-alpha-D-glucosamine(2-) ⇌ UDP-N-acetyl-D-galactosamine(2-) | cytosol | 5.1.3.7 | WP_002470428.1 | -
UDP-N-acetylglucosamine 1-carboxyvinyltransferase (EC 2.5.1.7) | Phosphoenolpyruvate + UDP-N-acetyl-alpha-D-glucosamine(2-) ⇌ phosphate + UDP-N-acetyl-3-O-(1-carboxyvinyl)-D-glucosamine | cytosol | 2.5.1.7 | murA [WP_001829978.1] or EQW00_RS04090 [WP_001829922.1] or HMPREF9972_RS11435 or HMPREF9972_RS11320 | -
N-Acetylglucosamine-6-Phosphate Deacetylase | N-acetyl-D-glucosamine 6-phosphate(2-) + H2O → Acetate + D-Glucosamine 6-phosphate | cytosol | 3.5.1.25 | HMPREF9972_RS01050 or nagA [WP_001830343.1] | -
Glucosamine-6-Phosphate Deaminase | D-Glucosamine 6-phosphate + H2O → D-Fructose 6-phosphate + Ammonium | cytosol | 3.5.99.6 | nagB [WP_001832077.1] or HMPREF9972_RS06320 | -
Glutamine-Fructose-6-Phosphate Transaminase | D-Fructose 6-phosphate + L-glutamine → D-Glucosamine 6-phosphate + L-glutamate | cytosol | 2.6.1.16 | 979222.3.2295.peg | -
UDPglucosamine 4-epimerase | UDP-glucosamine ⇌ UDP-galactosamine | cytosol | - | WP_002470428.1 | -

Genes: HMPREF9972_RS11495, WP_002495578.1, HMPREF9972_RS01050, nagA, WP_002470428.1, nagB, HMPREF9972_RS06320, 979222.3.2295.peg, tarA, HMPREF9972_RS03900, wecB, HMPREF9972_RS11375, murA, EQW00_RS04090, HMPREF9972_RS11435, HMPREF9972_RS11320, 979222.3.2532_5_4.peg